De Novo Triacylglycerol Biosynthesis TG(i-20:0/12:0/21:0) (SMP0039876, PW040780)

Organism: Homo sapiens
Category: Metabolic

Reactions:
1. NADH + Dihydroxyacetone phosphate + Hydrogen Ion => NAD + Glycerol 3-phosphate; catalysed by Glycerol-3-phosphate dehydrogenase [NAD(+)], cytoplasmic (GPD1)
2. Isoeicosanoyl-CoA + Glycerol 3-phosphate => Coenzyme A + LPA(i-20:0/0:0); catalysed by Glycerol-3-phosphate acyltransferase 1, mitochondrial (GPAM)
3. LPA(i-20:0/0:0) + Lauroyl-CoA => Coenzyme A + PA(i-20:0/12:0); catalysed by 1-acyl-sn-glycerol-3-phosphate acyltransferase alpha (AGPAT1)
4. Water + PA(i-20:0/12:0) => DG(i-20:0/12:0/0:0) + Phosphate; catalysed by Phosphatidate phosphatase LPIN1 (LPIN1)
5. Heneicosanoyl-CoA + DG(i-20:0/12:0/0:0) => Coenzyme A + TG(i-20:0/12:0/21:0); catalysed by Diacylglycerol O-acyltransferase 1 (DGAT1)

Linked pathways:
Glycolysis via Dihydroxyacetone phosphate

Proteins:
Glycerol-3-phosphate acyltransferase 1, mitochondrial (GPAM, Q9HCL2); Glycerol-3-phosphate dehydrogenase [NAD(+)], cytoplasmic (GPD1, P21695); 1-acyl-sn-glycerol-3-phosphate acyltransferase alpha (AGPAT1, Q99943); Diacylglycerol O-acyltransferase 1 (DGAT1, O75907); Phosphatidate phosphatase LPIN1 (LPIN1, Q14693)

Metabolites:
Coenzyme A; DG(i-20:0/12:0/0:0); Dihydroxyacetone phosphate; Glycerol 3-phosphate; Heneicosanoyl-CoA; Hydrogen Ion; Isoeicosanoyl-CoA; LPA(i-20:0/0:0); Lauroyl-CoA; NAD; NADH; PA(i-20:0/12:0); Phosphate; TG(i-20:0/12:0/21:0); Water

Description:
A triglyceride (TG, triacylglycerol, TAG, or triacylglyceride) is an ester derived from glycerol and three fatty acids. Triglycerides are the main constituents of body fat in humans and other animals, as well as vegetable fat. They are also present in the blood to enable the bidirectional transference of adipose fat and blood glucose from the liver, and are a major component of human skin oils. (Wikipedia) De novo biosynthesis of triglycerides is also known as the phosphatidic acid pathway, and it is mainly associated with the liver and adipose tissue. All membrane-localized enzymes are coloured dark green in the image. First, dihydroxyacetone phosphate (or glycerone phosphate) from glycolysis is used by the cytosolic enzyme glycerol-3-phosphate dehydrogenase [NAD(+)] to synthesize sn-glycerol 3-phosphate. Second, the mitochondrial outer membrane enzyme glycerol-3-phosphate acyltransferase esterifies an acyl-group to the sn-1 position of sn-glycerol 3-phosphate to form 1-acyl-sn-glycerol 3-phosphate (lysophosphatidic acid or LPA). The next three steps are localized to the endoplasmic reticulum membrane. The enzyme 1-acyl-sn-glycerol-3-phosphate acyltransferase converts LPA into phosphatidic acid (1,2-diacyl-sn-glycerol 3-phosphate) by esterifying an acyl-group to the sn-2 position of the glycerol backbone. Next, magnesium-dependent phosphatidate phosphatase catalyzes the conversion of phosphatidic acid into diacylglycerol. Last, the enzyme diacylglycerol O-acyltransferase synthesizes triacylglycerol from diacylglycerol and a fatty acyl-CoA.

References:
PMID 18238778, PMID 21873652, PMID 16214399, PMID 8944226, PMID 24549054, PMID 7772607, PMID 14702039, PMID 17974005